Path2Models BMID000000141380: One carbon pool by folate
Organism: Granulicella tundricola MP5ACTX9
16 reactions and 11 genes.
The model assigns no subsystems; reactions are grouped by the KEGG pathway of their KEGG reaction, so a group may be only a fragment of its pathway. Arrows are two-way because the pipeline did not curate directions.

1. 5,10-Methylenetetrahydrofolate:glycine hydroxymethyltransferase, EC 2.1.2.1
   (6R)-5,10-methylenetetrahydrofolate + H2O + glycine ⇌ L-serine + (6S)-5,6,7,8-tetrahydrofolate  (intracellular)
   Genes: AciX9_0033 or AciX9_3084

2. 10-Formyltetrahydrofolate:5'-phosphoribosylglycinamide formyltransferase, EC 2.1.2.2
   H(+) + N(2)-formyl-N(1)-(5-phospho-D-ribosyl)glycinamide(2-) + (6S)-5,6,7,8-tetrahydrofolate ⇌ 10-formyltetrahydrofolate(2-) + N(1)-(5-phospho-D-ribosyl)glycinamide(1-)  (intracellular)
   Genes: AciX9_3577 or AciX9_1198 or AciX9_4206

3. 10-Formyltetrahydrofolate:5'-phosphoribosyl-5-amino-4-imidazolecarboxamide formyltransferase, EC 2.1.2.3
   10-formyltetrahydrofolate(2-) + 5-amino-1-(5-phospho-D-ribosyl)imidazole-4-carboxamide(2-) ⇌ 5-formamido-1-(5-phospho-D-ribosyl)imidazole-4-carboxamide(2-) + (6S)-5,6,7,8-tetrahydrofolate  (intracellular)
   Genes: AciX9_1198 or AciX9_3577 or AciX9_4206

4. S-aminomethyldihydrolipoylprotein:(6S)-tetrahydrofolate aminomethyltransferase (ammonia-forming), EC 2.1.2.10
   NH4(+) + dihydrolipoylprotein + (6R)-5,10-methylenetetrahydrofolate ⇌ (6S)-5,6,7,8-tetrahydrofolate + S(8)-aminomethyldihydrolipoylprotein  (intracellular)
   Genes: AciX9_3084 or AciX9_0033

5. 5-Methyltetrahydrofolate:L-homocysteine S-methyltransferase, EC 2.1.1.13, 2.1.1.14
   L-methionine zwitterion + (6S)-5,6,7,8-tetrahydrofolate ⇌ homocysteine zwitterion + 5-methyltetrahydrofolate(2-)  (intracellular)
   Genes: AciX9_1410 or AciX9_1411 or AciX9_2604

6. 5-Formiminotetrahydrofolate:L-glutamate N-formiminotransferase, EC 2.1.2.5, 4.3.1.4
   L-glutamate + 5-formimidoyltetrahydrofolate(2-) ⇌ N-formimidoyl-L-glutamate(1-) + (6S)-5,6,7,8-tetrahydrofolate  (intracellular)
   Genes: AciX9_1907

7. R04326, EC 2.1.2.2
   H2O + N(1)-(5-phospho-D-ribosyl)glycinamide(1-) + (6R)-5,10-methenyltetrahydrofolate ⇌ 2 H(+) + N(2)-formyl-N(1)-(5-phospho-D-ribosyl)glycinamide(2-) + (6S)-5,6,7,8-tetrahydrofolate  (intracellular)
   Genes: AciX9_3577

8. 5-Formyltetrahydrofolate:L-glutamate N-formiminotransferase, EC 2.1.2.5
   H(+) + N-formyl-L-glutamate(2-) + (6S)-5,6,7,8-tetrahydrofolate ⇌ L-glutamate + 5-Formyltetrahydrofolate  (intracellular)
   Genes: AciX9_1907

9. S-Aminomethyldihydrolipoylprotein:(6S)-tetrahydrofolate aminomethyltransferase (ammonia-forming), EC 2.1.2.10
   H2O + (6R)-5,10-methenyltetrahydrofolate ⇌ H(+) + 5-Formyltetrahydrofolate  (intracellular)
   Genes: AciX9_3084

10. 10-Formyltetrahydrofolate:L-methionyl-tRNA N-formyltransferase, EC 2.1.2.9
   (6S)-5,6,7,8-tetrahydrofolate + N-formylmethionyl-tRNA(fMet) ⇌ 10-formyltetrahydrofolate(2-) + Met-tRNA(Met)  (intracellular)
   Genes: AciX9_1135

11. 5,10-Methenyltetrahydrofolate 5-hydrolase (decyclizing), EC 3.5.4.9, 6.3.4.3
   H2O + (6R)-5,10-methenyltetrahydrofolate ⇌ H(+) + 10-formyltetrahydrofolate(2-)  (intracellular)
   Genes: AciX9_0392

12. Formate:tetrahydrofolate ligase (ADP-forming), EC 3.5.4.9, 6.3.4.3
   ATP + formate + (6S)-5,6,7,8-tetrahydrofolate ⇌ 10-formyltetrahydrofolate(2-) + ADP + phosphate  (intracellular)
   Genes: AciX9_4206 or AciX9_1198 or AciX9_3577

13. 5-Formiminotetrahydrofolate:glycine N-formiminotransferase, EC 2.1.2.4
   glycine + 5-formimidoyltetrahydrofolate(2-) ⇌ N-formimidoylglycine zwitterion + (6S)-5,6,7,8-tetrahydrofolate  (intracellular)
   Genes: AciX9_1907

14. 5,10-Methylenetetrahydrofolate:D-alanine 2-hydroxymethyltransferase, EC 2.1.2.7
   D-alanine zwitterion + (6R)-5,10-methylenetetrahydrofolate + H2O ⇌ 2-methylserine zwitterion + (6S)-5,6,7,8-tetrahydrofolate  (intracellular)
   Genes: AciX9_0033 or AciX9_3084

15. 5,10-methylenetetrahydrofolate:NADP+ oxidoreductase, EC 1.5.1.5
   (6R)-5,10-methylenetetrahydrofolate + NADP(+) ⇌ (6R)-5,10-methenyltetrahydrofolate + NADPH  (intracellular)
   Genes: AciX9_0392

16. 5,10-methylenetetrahydrofolate:NAD+ oxidoreductase, EC 1.5.1.15, 1.5.1.5
   (6R)-5,10-methylenetetrahydrofolate + NAD(+) ⇌ NADH(2-) + (6R)-5,10-methenyltetrahydrofolate  (intracellular)
   Genes: AciX9_0392